One subsystem of Staphylococcus_saprophyticus (RamanLab/Metabolic-Modelling-of-the-ISS-Microbiome), a genome-scale metabolic model of Staphylococcus saprophyticus: 14 reactions and 16 genes.
The model file names no subsystems; reactions are grouped by the subsystem or pathway that their identifiers have in BiGG, VMH, KEGG or MetaCyc, so a group may be only a fragment of its pathway.

1. glycine transport in/out via proton symport, EC 2.A.3.1.-
   Glycine [extracellular space] + H+ [extracellular space] <=> Glycine [cytosol] + H+ [cytosol]
   Genes: NCTC7666_02241 and NCTC7666_00305 and NCTC7666_01168

2. deoxyuridine transport in via proton symport
   H+ [extracellular space] + Deoxyuridine [extracellular space] <=> H+ [cytosol] + Deoxyuridine [cytosol]
   Genes: NCTC7666_02305

3. Transport of thymidine, extracellular
   H+ [extracellular space] + Thymidine [extracellular space] <=> H+ [cytosol] + Thymidine [cytosol]
   Genes: NCTC7666_02305

4. Transport of deoxyadenosine, extracellular
   H+ [extracellular space] + Deoxyadenosine [extracellular space] <=> H+ [cytosol] + Deoxyadenosine [cytosol]
   Genes: NCTC7666_02305

5. Uridine permease
   H+ [extracellular space] + Uridine [extracellular space] <=> H+ [cytosol] + Uridine [cytosol]
   Genes: NCTC7666_02305

6. Transport of deoxycytidine, extracellular
   H+ [extracellular space] + Deoxycytidine [extracellular space] <=> H+ [cytosol] + Deoxycytidine [cytosol]
   Genes: NCTC7666_02305

7. deoxyinosine transport in via proton symport
   H+ [extracellular space] + Deoxyinosine [extracellular space] <=> H+ [cytosol] + Deoxyinosine [cytosol]
   Genes: NCTC7666_02305

8. a-ketoglutarate/malate translocator, extracellular
   2-Oxoglutarate [cytosol] + L-Malate [extracellular space] <=> 2-Oxoglutarate [extracellular space] + L-Malate [cytosol]
   Genes: NCTC7666_00417

9. L-lactate reversible transport via proton symport
   H+ [extracellular space] + L-Lactate [extracellular space] <=> H+ [cytosol] + L-Lactate [cytosol]
   Genes: NCTC7666_00105 and NCTC7666_00243 and NCTC7666_00572

10. L-lysine reversible transport via proton symport
   L-Lysine [extracellular space] + H+ [extracellular space] <=> L-Lysine [cytosol] + H+ [cytosol]
   Genes: NCTC7666_01183

11. Proton sodium antiport
   H+ [cytosol] + Na+ [extracellular space] <=> H+ [extracellular space] + Na+ [cytosol]
   Genes: NCTC7666_00419 or (NCTC7666_00495 and NCTC7666_01841 and NCTC7666_02155) or (NCTC7666_00649 and NCTC7666_00495 and NCTC7666_01841 and NCTC7666_02155 and NCTC7666_00350)

12. phosphate transport in/out via three Na+ symporter, EC 2.A.58.-.-
   Phosphate [extracellular space] + 3 Na+ [extracellular space] <=> Phosphate [cytosol] + 3 Na+ [cytosol]
   Genes: NCTC7666_00553

13. Transport of putrescine, extracellular
   Putrescine [extracellular space] + H+ [extracellular space] => H+ [cytosol] + Putrescine [cytosol]

14. NADP transporter
   NADP [extracellular space] => NADP [cytosol]

Genes: NCTC7666_02241, NCTC7666_00305, NCTC7666_01168, NCTC7666_02305, NCTC7666_00417, NCTC7666_00105, NCTC7666_00243, NCTC7666_00572, NCTC7666_01183, NCTC7666_00419, NCTC7666_00495, NCTC7666_01841, NCTC7666_02155, NCTC7666_00649, NCTC7666_00350, NCTC7666_00553

Subsystem: Transport, extracellular